P3_C5 (Mvgnu/glyclact): Metabolite Repair
Organism: an organism or community that the file does not name
6 reactions and 1 gene.
The model file names no subsystems; reactions are grouped by the subsystem or pathway that their identifiers have in BiGG, VMH, KEGG or MetaCyc, so a group may be only a fragment of its pathway.

reaction | equation | compartment | EC | gene rule | PMID
NADH hydratase | H2O + NADH → (R)-NADHX | cytosol | - | none (spontaneous) | -
NADHX epimerase | Adenosine 5'-(3-{5-[(2S)-5-carbamoyl-2-hydroxy-3,4-dihydropyridin-1-yl]-5-deoxy-?-D-ribofuranosyl} dihydrogen diphosphate) ⇌ (R)-NADHX | cytosol | - | BDJHCADA_05749 | -
NADHX dehydratase | ADP + Adenosine 5'-(3-{5-[(2S)-5-carbamoyl-2-hydroxy-3,4-dihydropyridin-1-yl]-5-deoxy-?-D-ribofuranosyl} dihydrogen diphosphate) → AMP + H+ + NADH + Phosphate | cytosol | - | BDJHCADA_05749 | -
NADPH hydratase | H2O + NADPH → (R)-NADPHX | cytosol | - | none (spontaneous) | -
NADPHX epimerase | (R)-NADPHX ⇌ (S)-NADPHX | cytosol | - | BDJHCADA_05749 | -
NADPHX dehydratase | ADP + (S)-NADPHX → AMP + H+ + NADPH + Phosphate | cytosol | - | BDJHCADA_05749 | -